Organism: Homo sapiens
Category: Metabolite Pathway / Metabolic

## Summary
A triglyceride (TG, triacylglycerol, TAG, or triacylglyceride) is an ester derived from glycerol and three fatty acids. Triglycerides are the main constituents of body fat in humans and other animals, as well as vegetable fat. They are also present in the blood to enable the bidirectional transference of adipose fat and blood glucose from the liver, and are a major component of human skin oils. (Wikipedia) De novo biosynthesis of triglycerides is also known as the phosphatidic acid pathway, and it is mainly associated with the liver and adipose tissue. All membrane-localized enzymes are coloured dark green in the image. First, dihydroxyacetone phosphate (or glycerone phosphate) from glycolysis is used by the cytosolic enzyme glycerol-3-phosphate dehydrogenase [NAD(+)] to synthesize sn-glycerol 3-phosphate. Second, the mitochondrial outer membrane enzyme glycerol-3-phosphate acyltransferase esterifies an acyl-group to the sn-1 position of sn-glycerol 3-phosphate to form 1-acyl-sn-glycerol 3-phosphate (lysophosphatidic acid or LPA). The next three steps are localized to the endoplasmic reticulum membrane. The enzyme 1-acyl-sn-glycerol-3-phosphate acyltransferase converts LPA into phosphatidic acid (1,2-diacyl-sn-glycerol 3-phosphate) by esterifying an acyl-group to the sn-2 position of the glycerol backbone. Next, magnesium-dependent phosphatidate phosphatase catalyzes the conversion of phosphatidic acid into diacylglycerol. Last, the enzyme diacylglycerol O-acyltransferase synthesizes triacylglycerol from diacylglycerol and a fatty acyl-CoA.

## Reactions and transport
1. NADH + Dihydroxyacetone phosphate + Hydrogen Ion => NAD + Glycerol 3-phosphate; enzyme: Glycerol-3-phosphate dehydrogenase [NAD(+)], cytoplasmic (GPD1)
2. Docosanoyl-CoA + Glycerol 3-phosphate => Coenzyme A + LPA(22:0/0:0); enzyme: Glycerol-3-phosphate acyltransferase 1, mitochondrial (GPAM)
3. Eicosadienoyl-CoA + LPA(22:0/0:0) => Coenzyme A + PA(22:0/20:2(11Z,14Z)); enzyme: 1-acyl-sn-glycerol-3-phosphate acyltransferase alpha (AGPAT1)
4. Water + PA(22:0/20:2(11Z,14Z)) => DG(22:0/20:2(11Z,14Z)/0:0) + Phosphate; enzyme: Phosphatidate phosphatase LPIN1 (LPIN1)
5. DG(22:0/20:2(11Z,14Z)/0:0) + Eicosatetraenoyl-CoA => Coenzyme A + TG(22:0/20:2(11Z,14Z)/20:4(8Z,11Z,14Z,17Z)); enzyme: Diacylglycerol O-acyltransferase 1 (DGAT1)

## Linked pathways
Glycolysis via Dihydroxyacetone phosphate

## Proteins
Glycerol-3-phosphate acyltransferase 1, mitochondrial (GPAM, Q9HCL2); Glycerol-3-phosphate dehydrogenase [NAD(+)], cytoplasmic (GPD1, P21695); 1-acyl-sn-glycerol-3-phosphate acyltransferase alpha (AGPAT1, Q99943); Diacylglycerol O-acyltransferase 1 (DGAT1, O75907); Phosphatidate phosphatase LPIN1 (LPIN1, Q14693)

## Metabolites
Coenzyme A; DG(22:0/20:2(11Z,14Z)/0:0); Dihydroxyacetone phosphate; Docosanoyl-CoA; Eicosadienoyl-CoA; Eicosatetraenoyl-CoA; Glycerol 3-phosphate; Hydrogen Ion; LPA(22:0/0:0); NAD; NADH; PA(22:0/20:2(11Z,14Z)); Phosphate; TG(22:0/20:2(11Z,14Z)/20:4(8Z,11Z,14Z,17Z)); Water

## References
PMID 18238778, PMID 21873652, PMID 16214399, PMID 8944226, PMID 24549054, PMID 7772607, PMID 14702039, PMID 17974005

Pathway: De Novo Triacylglycerol Biosynthesis TG(22:0/20:2(11Z,14Z)/20:4(8Z,11Z,14Z,17Z)) (SMP0036222, PW037124)